Vitamin B6 metabolism in Sphingomonas hengshuiensis
Subsystem of KBase model GCF_000935025.1, a genome-scale metabolic model of Sphingomonas hengshuiensis. It holds 8 reactions and 6 genes.
The model file names no subsystems; reactions are grouped by the subsystem or pathway that their identifiers have in BiGG, VMH, KEGG or MetaCyc, so a group may be only a fragment of its pathway.

- 1-deoxy-D-xylulose5-phosphate + 3-Amino-2-oxopropyl phosphate -> 2 H2O + Phosphate + H+ + Pyridoxine phosphate in the cytosol. pyridoxine 5'-phosphate synthase (EC 2.6.99.2), encoded by TS85_RS16825.
- O2 + Pyridoxine phosphate -> Pyridoxal phosphate + H2O2 in the cytosol. Pyridoxine 5-phosphate:oxygen oxidoreductase (deaminating) (EC 1.4.3.5), encoded by TS85_RS18240.
- H2O + NAD + D-Erythrose4-phosphate -> NADH + 2 H+ + 4-Phosphoerythronate in the cytosol. D-erythrose 4-phosphate:NAD+ oxidoreductase (EC 1.2.1.72), encoded by TS85_RS08960.
- H2O + O2 + Pyridoxamine phosphate -> NH3 + Pyridoxal phosphate + H2O2 in the cytosol. Pyridoxamine-5'-phosphate:oxygen oxidoreductase (deaminating) (EC 1.4.3.5), encoded by TS85_RS18240.
- NAD + 4-(Phosphonooxy)-threonine <-> NADH + H+ + 2-Amino-3-oxo-4-phosphonooxybutyrate in the cytosol. NAD-dependent threonine 4-phosphate dehydrogenase (EC 1.1.1.262), encoded by TS85_RS09135.
- H2O + 4-(Phosphonooxy)-threonine -> Phosphate + 4-Hydroxy-L-threonine in the cytosol. O-Phospho-4-hydroxy-L-threonine phospho-lyase (adding water) (EC 4.2.3.1), encoded by TS85_RS16880.
- 2-Oxoglutarate + 4-(Phosphonooxy)-threonine <-> L-Glutamate + 2-Oxo-3-hydroxy-4-phosphobutanoate in the cytosol. O-Phospho-4-hydroxy-L-threonine:2-oxoglutarate aminotransferase (EC 2.6.1.52), encoded by TS85_RS01800.
- L-Glutamine + Glyceraldehyde3-phosphate + D-Ribulose5-phosphate -> 3 H2O + Phosphate + Pyridoxal phosphate + L-Glutamate + H+ in the cytosol. Pyridoxal 5-phosphate synthase, no gene assigned.